Pentose and glucuronate interconversions in Homo sapiens
Subsystem of blankName (saracardoso/Metabolic_Models), a genome-scale metabolic model of Homo sapiens. It holds 15 reactions and 13 genes.

1. MAR04592, EC 1.1.1.21
   D-xylose + H+ + NADPH ⇌ NADP+ + xylitol  (cytosol)
   Genes: AKR1B1 or AKR1B10

2. MAR04591, EC 1.1.1.15
   NAD+ + xylitol → H+ + L-xylulose + NADH  (cytosol)
   Genes: PECR or MECR
   Evidence: PMID 13373783

3. MAR04590, EC 1.1.1.10
   H+ + L-xylulose + NADPH → NADP+ + xylitol  (cytosol)
   Genes: DCXR
   Evidence: PMID 28341, 4397414, 6821187

4. MAR04593, EC 1.1.1.9
   NAD+ + xylitol → D-xylulose + H+ + NADH  (cytosol)
   Genes: SORD

5. MAR08342
   H+ + L-xylulose + NADH ⇌ L-arabitol + NAD+  (cytosol)

6. MAR08353
   3-dehydro-L-gulonate + H+ ⇌ CO2 + L-xylulose  (cytosol)

7. MAR04595, EC 2.7.1.17
   ADP + D-xylulose-5-phosphate + H+ → ATP + D-xylulose  (cytosol)
   Genes: XYLB Closed in the default model.

8. MAR08341, EC 1.1.1.21, 1.1.1.2
   H+ + L-arabinose + NADPH → L-arabitol + NADP+  (cytosol)
   Genes: AKR7A2 or AKR1B1 or AKR1A1

9. MAR08344
   glucuronate + H+ + NADPH ⇌ L-gulonate + NADP+  (endoplasmic reticulum)
   Genes: AKR1A1

10. MAR08352
   3-dehydro-L-gulonate + H+ + NADH ⇌ L-gulonate + NAD+  (cytosol)
   Genes: CRYL1

11. MAR06537, EC 1.1.1.2
   glucuronate + H+ + NADPH ⇌ L-gulonate + NADP+  (cytosol)
   Genes: AKR1A1
   Evidence: PMID 1748675

12. MAR08726
   ATP + D-ribulose → ADP + H+ + ribulose-5-phosphate  (cytosol)
   Genes: RBKS

13. MAR08727, EC 2.4.1.117
   H2O + UDP-glucuronate → D-glucuronate 1-phosphate + 2 H+ + UMP  (cytosol)
   Genes: ALG5

14. MAR08728
   D-glucuronate 1-phosphate + H2O → glucuronate + Pi  (cytosol)

15. MAR08729, EC 4.1.1.35
   H2O + UDP-glucuronate → glucuronate + H+ + UDP  (cytosol)
   Genes: UXS1